Propanoate metabolism in Planctomyces brasiliensis (strain ATCC 49424 / DSM 5305 / JCM 21570 / NBRC 103401 / IFAM 1448)
Subsystem of Path2Models BMID000000140993, a genome-scale metabolic model of Planctomyces brasiliensis (strain ATCC 49424 / DSM 5305 / JCM 21570 / NBRC 103401 / IFAM 1448). It holds 12 reactions and 13 genes.
The model assigns no subsystems; reactions are grouped by the KEGG pathway of their KEGG reaction, so a group may be only a fragment of its pathway. Arrows are two-way because the pipeline did not curate directions.

reaction | equation | compartment | EC | gene rule | PMID
MNXR341_i: Acetyl-CoA:acetyl-CoA C-acetyltransferase | CoA + acetoacetyl-CoA(4-) <=> 2 acetyl-CoA(4-) | intracellular | 2.3.1.16, 2.3.1.9 | Plabr_2887 | -
MNXR358_i: Acetyl-CoA:carbon-dioxide ligase (ADP-forming) | H(+) + malonyl-CoA(5-) + ADP + phosphate <=> acetyl-CoA(4-) + ATP + bicarbonate | intracellular | 6.4.1.2 | Plabr_0465 or Plabr_0466 or Plabr_2413 or Plabr_2865 | -
MNXR4458_i: 3-Hydroxypropionyl-CoA hydro-lyase | H2O + acryloyl-CoA(4-) <=> 3-hydroxypropanoyl-CoA(4-) | intracellular | 4.2.1.116, 4.2.1.17 | Plabr_2886 | -
MNXR738_i: L-Alanine:3-oxopropanoate aminotransferase | 3-oxopropanoate + L-alanine zwitterion <=> beta-alanine zwitterion + pyruvate | intracellular | 2.6.1.18 | Plabr_4276 or MetaCyc_GH5Q_4321_MONOMER | -
MNXR32735_i: beta-alanine:2-oxoglutarate aminotransferase | 3-oxopropanoate + L-glutamate <=> beta-alanine zwitterion + 2-oxoglutarate | intracellular | 2.6.1.19, 2.6.1.55 | Plabr_4276 | -
MNXR5887_i: ATP:propanoate adenylyltransferase | H(+) + ATP + propionate <=> diphosphate(3-) + propanoyl-AMP(1-) | intracellular | 2.8.3.1, 6.2.1.1, 6.2.1.17 | Plabr_0856 | -
MNXR5630_i: Propionyladenylate:CoA propionyltransferase | H(+) + AMP + propionyl-CoA(4-) <=> CoA + propanoyl-AMP(1-) | intracellular | 6.2.1.1, 6.2.1.17 | Plabr_0856 | -
MNXR4375_i: ATP:propanoate phosphotransferase | ATP + propionate <=> propanoyl phosphate + ADP | intracellular | 2.7.2.1, 2.7.2.15 | Plabr_4075 | -
MNXR4501_i: propanoyl-CoA:phosphate propanoyltransferase | CoA + propanoyl phosphate <=> propionyl-CoA(4-) + phosphate | intracellular | 2.3.1.8, 2.3.1.n10 | Plabr_4072 | -
MNXR15038_i: Propane-1,3-diol:NAD+ 1-oxidoreductase | H(+) + NADH(2-) + propanal <=> propan-1-ol + NAD(+) | intracellular | 1.1.1.1, 1.1.1.202 | - | -
MNXR4958_i: Succinate:CoA ligase (ADP-forming) | ADP + phosphate + succinyl-CoA(5-) <=> CoA + succinate(2-) + ATP | intracellular | 6.2.1.4, 6.2.1.5 | Plabr_2855 or Plabr_2857 | -
MNXR55927_i: Succinate:CoA ligase (GDP-forming) | H(+) + CoA + succinate(2-) + GTP <=> GDP(2-) + phosphate + succinyl-CoA(5-) | intracellular | 6.2.1.4 | Plabr_2855 or Plabr_2857 | -

Genes: Plabr_2855, Plabr_2857, Plabr_2887, Plabr_2886, Plabr_4276, MetaCyc_GH5Q_4321_MONOMER, Plabr_0465, Plabr_0466, Plabr_2413, Plabr_2865, Plabr_4072, Plabr_0856, Plabr_4075